Path2Models BMID000000142760: Cyanoamino acid metabolism
Organism: Mycobacterium massiliense str. GO 06
11 reactions and 6 genes.
The model assigns no subsystems; reactions are grouped by the KEGG pathway of their KEGG reaction, so a group may be only a fragment of its pathway. Arrows are two-way because the pipeline did not curate directions.

- (6R)-5,10-methylenetetrahydrofolate + H2O + glycine ⇌ L-serine + (6S)-5,6,7,8-tetrahydrofolate in the intracellular. 5,10-Methylenetetrahydrofolate:glycine hydroxymethyltransferase (EC 2.1.2.1), encoded by MYCMA_0663 or MYCMA_1014.
- H2O + gamma-Glutamyl-beta-cyanoalanine ⇌ H(+) + 3-cyano-L-alaninate + L-glutamate in the intracellular. (5-Glutamyl)-peptide:amino-acid 5-glutamyltransferase (EC 2.3.2.2), encoded by MYCMA_1526.
- H2O + gamma-glutamyl-beta-aminopropiononitrile ⇌ β-aminopropionitrile + L-glutamate in the intracellular. gamma-Glutamyl-beta-aminopropiononitrile amidohydrolase (EC 2.3.2.2), encoded by MYCMA_1526.
- H2O + linamarin ⇌ beta-D-glucose + 2-hydroxy-2-methylpropanenitrile in the intracellular. RXN-5341.c (EC 3.2.1.21), encoded by MYCMA_1752.
- beta-D-glucose + (2R)-2-hydroxy-2-methylbutanenitrile ⇌ lotaustralin + H2O in the intracellular. RXN-9674.c (EC 3.2.1.21), encoded by MYCMA_1752.
- H2O + dhurrin ⇌ beta-D-glucose + (S)-4-hydroxymandelonitrile in the intracellular. RXN-9588.c (EC 3.2.1.-, 3.2.1.21), encoded by MYCMA_1752.
- H2O + (R)-amygdalin ⇌ (R)-prunasin + D-glucopyranose in the intracellular. amygdalin beta-glucosidase (EC 3.2.1.117, 3.2.1.21), encoded by MYCMA_1752.
- H2O + (R)-prunasin ⇌ mandelonitrile + D-glucopyranose in the intracellular. (R)-Prunasin beta-D-glucohydrolase (EC 3.2.1.118, 3.2.1.21), encoded by MYCMA_1752.
- formamide + H2O ⇌ NH4(+) + formate in the intracellular. Formamide amidohydrolase (EC 3.5.1.49), encoded by MYCMA_0300.
- H(+) + diphosphate(3-) + AMP + L-asparagine zwitterion ⇌ NH4(+) + ATP + L-aspartate(1-) in the intracellular. L-aspartate:ammonia ligase (AMP-forming) (EC 6.3.1.1, 6.3.5.4), encoded by MYCMA_1025.
- NH4(+) + L-aspartate(1-) ⇌ L-asparagine zwitterion + H2O in the intracellular. L-Asparagine amidohydrolase (EC 3.5.1.1, 3.5.1.38, 3.5.5.4), encoded by MYCMA_1025.